Pathway: Fluorobenzoate degradation - Pseudomonas sp. TCU-HL1
KEGG pathway pset00364
Organism: Pseudomonas sp. TCU-HL1 (Prokaryotes > Bacteria > other Gammaproteobacteria > Pseudomonas)
The steps and any description are KEGG's general ones. This genome's genes are matched to them by orthology.
Class: Metabolism > Xenobiotics biodegradation and metabolism

## Reactions
Bromoxynil => 3,5-Dibromo-4-hydroxybenzamide. Bromoxynil + H2O <=> 3,5-Dibromo-4-hydroxybenzamide (R07780, EC 4.2.1.84). Catalysed by nitrile hydratase subunit alpha: THL1_3213; nitrile hydratase subunit beta: THL1_3214.
2-Fluorobenzoate => 2-Fluorocyclohexadiene-cis,cis-1,2-diol-1-carboxylate. 2-Fluorobenzoate + NADH + H+ + Oxygen <=> 2-Fluorocyclohexadiene-cis,cis-1,2-diol-1-carboxylate + NAD+ (R08100, EC 1.14.12.10). Catalysed by benzoate/toluate 1,2-dioxygenase subunit alpha: THL1_2892; benzoate/toluate 1,2-dioxygenase subunit beta: THL1_2893; benzoate/toluate 1,2-dioxygenase reductase component: THL1_2894.
2-Fluorobenzoate => 6-Fluorocyclohexadiene-cis,cis-1,2-diol-1-carboxylate. 2-Fluorobenzoate + NADH + H+ + Oxygen <=> 6-Fluorocyclohexadiene-cis,cis-1,2-diol-1-carboxylate + NAD+ (R08101, EC 1.14.12.10). Catalysed by benzoate/toluate 1,2-dioxygenase subunit alpha: THL1_2892; benzoate/toluate 1,2-dioxygenase subunit beta: THL1_2893; benzoate/toluate 1,2-dioxygenase reductase component: THL1_2894.
3-Fluorocatechol => 2-Fluoro-cis,cis-muconate. 3-Fluorocatechol + Oxygen <=> 2-Fluoro-cis,cis-muconate (R08114, EC 1.13.11.1). Catalysed by catechol 1,2-dioxygenase: THL1_1539, THL1_1777.
4-Fluorocatechol => 3-Fluoro-cis,cis-muconate. 4-Fluorocatechol + Oxygen <=> 3-Fluoro-cis,cis-muconate (R08115, EC 1.13.11.1). Catalysed by catechol 1,2-dioxygenase: THL1_1539, THL1_1777.
3-Fluoro-cis,cis-muconate <=> 4-Fluoromuconolactone (R08116, EC 5.5.1.1). Catalysed by muconate cycloisomerase: THL1_1537.
3-Fluorobenzoate => 3-Fluorocyclohexadiene-cis,cis-1,2-diol-1-carboxylate. 3-Fluorobenzoate + NADH + Oxygen + H+ <=> 3-Fluorocyclohexadiene-cis,cis-1,2-diol-1-carboxylate + NAD+ (R08108, EC 1.14.12.10). Catalysed by benzoate/toluate 1,2-dioxygenase subunit alpha: THL1_2892; benzoate/toluate 1,2-dioxygenase subunit beta: THL1_2893; benzoate/toluate 1,2-dioxygenase reductase component: THL1_2894.
3-Fluorocyclohexadiene-cis,cis-1,2-diol-1-carboxylate => 3-Fluorocatechol. 3-Fluorocyclohexadiene-cis,cis-1,2-diol-1-carboxylate + NAD+ <=> 3-Fluorocatechol + NADH + CO2 + H+ (R08111, EC 1.3.1.25). Catalysed by dihydroxycyclohexadiene carboxylate dehydrogenase: THL1_2895.
3-Fluorobenzoate => 5-Fluorocyclohexadiene-cis,cis-1,2-diol-1-carboxylate. 3-Fluorobenzoate + NADH + H+ + Oxygen <=> 5-Fluorocyclohexadiene-cis,cis-1,2-diol-1-carboxylate + NAD+ (R08109, EC 1.14.12.10). Catalysed by benzoate/toluate 1,2-dioxygenase subunit alpha: THL1_2892; benzoate/toluate 1,2-dioxygenase subunit beta: THL1_2893; benzoate/toluate 1,2-dioxygenase reductase component: THL1_2894.
5-Fluorocyclohexadiene-cis,cis-1,2-diol-1-carboxylate => 4-Fluorocatechol. 5-Fluorocyclohexadiene-cis,cis-1,2-diol-1-carboxylate + NAD+ <=> 4-Fluorocatechol + NADH + CO2 + H+ (R08112, EC 1.3.1.25). Catalysed by dihydroxycyclohexadiene carboxylate dehydrogenase: THL1_2895.
4-Fluorobenzoate => 4-Fluorocyclohexadiene-cis,cis-1,2-diol-1-carboxylate. 4-Fluorobenzoate + NADH + H+ + Oxygen <=> 4-Fluorocyclohexadiene-cis,cis-1,2-diol-1-carboxylate + NAD+ (R08110, EC 1.14.12.10). Catalysed by benzoate/toluate 1,2-dioxygenase subunit alpha: THL1_2892; benzoate/toluate 1,2-dioxygenase subunit beta: THL1_2893; benzoate/toluate 1,2-dioxygenase reductase component: THL1_2894.
4-Fluorocyclohexadiene-cis,cis-1,2-diol-1-carboxylate => 4-Fluorocatechol. 4-Fluorocyclohexadiene-cis,cis-1,2-diol-1-carboxylate + NAD+ <=> 4-Fluorocatechol + NADH + CO2 + H+ (R08113, EC 1.3.1.25). Catalysed by dihydroxycyclohexadiene carboxylate dehydrogenase: THL1_2895.
